KBase model GCF_001274875.1: D-Arginine and D-ornithine metabolism
Organism: Spiroplasma kunkelii CR2-3x
3 reactions.
The model file names no subsystems; reactions are grouped by the subsystem or pathway that their identifiers have in BiGG, VMH, KEGG or MetaCyc, so a group may be only a fragment of its pathway.

1. D-threo-2,4-diaminopentanoate:NAD+ oxidoreductase (deaminating) (rxn02930_c0), EC 1.4.1.12
   NADH + NH3 + H+ + 2-Amino-4-oxopentanoate → H2O + NAD + 2,4-Diaminopentanoate  (cytosol)

2. D-Ornithine 4,5-aminomutase (rxn01780_c0), EC 5.4.3.5
   2,4-Diaminopentanoate → D-Ornithine  (cytosol)

3. ornithine racemase (rxn00472_c0), EC 5.1.1.10, 5.1.1.12, 5.1.1.9
   D-Ornithine → Ornithine  (cytosol)